Cardiolipin Biosynthesis CL(22:6(4Z,7Z,10Z,13Z,16Z,19Z)/14:0/16:0/18:0) (SMP0308676)

Organism: Mus musculus
Category: Metabolite Pathway / Metabolic

Reactions among these elements
1. Dihydroxyacetone phosphate + NADH => Glycerol 3-phosphate + NAD; catalyst: Glycerol-3-phosphate dehydrogenase [NAD(+)], cytoplasmic (Gpd1)
2. Docosahexaenoyl-CoA + Glycerol 3-phosphate => Coenzyme A + LysoPA(22:6(4Z,7Z,10Z,13Z,16Z,19Z)/0:0); catalyst: Glycerol-3-phosphate acyltransferase (Gpam)

Proteins
Glycerol-3-phosphate dehydrogenase [NAD(+)], cytoplasmic (Gpd1, P13707); Glycerol-3-phosphate dehydrogenase [NAD(+)], cytoplasmic (Gpd1, Q5DTS5); 1-Acyl-sn-glycerol-3-phosphate acyltransferase epsilon (Agpat5, Q9D1E8); 1-acyl-sn-glycerol-3-phosphate acyltransferase epsilon (Agpat5, Q8CGN6); Phosphatidate cytidylyltransferase 2 (Cds2, Q99L43); Phosphatidate cytidylyltransferase 2 (Cds2, Q6NSU1); CDP-diacylglycerol--glycerol-3-phosphate 3-phosphatidyltransferase, mitochondrial (Pgs1, Q8BHF7); CDP-diacylglycerol--glycerol-3-phosphate 3-phosphatidyltransferase, mitochondrial (Pgs1, Q8R4R7); Phosphatidylglycerophosphatase and protein-tyrosine phosphatase 1 (Ptpmt1, Q66GT5); Phosphatidylglycerophosphatase and protein-tyrosine phosphatase 1 (Ptpmt1, Q9D622); Glycerol-3-phosphate acyltransferase; Cardiolipin synthase

Genes in the diagram
Gpam, Crls1

Metabolites
CDP-DG(16:0/18:0); Coenzyme A; Cytidine monophosphate; Cytidine triphosphate; Dihydroxyacetone phosphate; Docosahexaenoyl-CoA; Glycerol 3-phosphate; Hydrogen Ion; LysoPA(22:6(4Z,7Z,10Z,13Z,16Z,19Z)/0:0); NAD; NADH; PA(22:6(4Z,7Z,10Z,13Z,16Z,19Z)/14:0); PG(16:0/16:0); Phosphate; Pyrophosphate; Tetradecanoyl-CoA ; Water

Description
Cardiolipin (CL) is an important component of the inner mitochondrial membrane where it constitutes about 20% of the total lipid composition. It is essential for the optimal function of numerous enzymes that are involved in mitochondrial energy metabolism (Wikipedia). Cardiolipin biosynthesis occurs mainly in the mitochondria, but there also exists an alternative synthesis route for CDP-diacylglycerol that takes place in the endoplasmic reticulum. This second route may supplement this pathway. All membrane-localized enzymes are coloured dark green in the image. First, dihydroxyacetone phosphate (or glycerone phosphate) from glycolysis is used by the cytosolic enzyme glycerol-3-phosphate dehydrogenase [NAD(+)] to synthesize sn-glycerol 3-phosphate. Second, the mitochondrial outer membrane enzyme glycerol-3-phosphate acyltransferase esterifies an acyl-group to the sn-1 position of sn-glycerol 3-phosphate to form 1-acyl-sn-glycerol 3-phosphate (lysophosphatidic acid or LPA). Third, the enzyme 1-acyl-sn-glycerol-3-phosphate acyltransferase converts LPA into phosphatidic acid (PA or 1,2-diacyl-sn-glycerol 3-phosphate) by esterifying an acyl-group to the sn-2 position of the glycerol backbone. PA is then transferred to the inner mitochondrial membrane to continue cardiolipin synthesis. Fourth, magnesium-dependent phosphatidate cytidylyltransferase catalyzes the conversion of PA into CDP-diacylglycerol. Fifth, CDP-diacylglycerol--glycerol-3-phosphate 3-phosphatidyltransferase synthesizes phosphatidylglycerophosphate (PGP). Sixth, phosphatidylglycerophosphatase and protein-tyrosine phosphatase dephosphorylates PGP to form phosphatidylglycerol (PG). Last, cardiolipin synthase catalyzes the synthesis of cardiolipin by transferring a phosphatidyl group from a second CDP-diacylglycerol to PG. It requires a divalent metal cation cofactor.

References
PMID 3027100, PMID 3755721, PMID 3015943, PMID 1721057, PMID 16682971, PMID 16141072